# Cardiolipin Biosynthesis CL(16:0/16:1(9Z)/22:0/22:1(13Z)) (SMP0098391, PW099414)

Organism: Drosophila melanogaster
Category: Metabolite Pathway / Metabolic

## Description
Cardiolipin (CL) is an important component of the inner mitochondrial membrane where it constitutes about 20% of the total lipid composition. It is essential for the optimal function of numerous enzymes that are involved in mitochondrial energy metabolism (Wikipedia). Cardiolipin biosynthesis occurs mainly in the mitochondria, but there also exists an alternative synthesis route for CDP-diacylglycerol that takes place in the endoplasmic reticulum. This second route may supplement this pathway. All membrane-localized enzymes are coloured dark green in the image. First, dihydroxyacetone phosphate (or glycerone phosphate) from glycolysis is used by the cytosolic enzyme glycerol-3-phosphate dehydrogenase [NAD(+)] to synthesize sn-glycerol 3-phosphate. Second, the mitochondrial outer membrane enzyme glycerol-3-phosphate acyltransferase esterifies an acyl-group to the sn-1 position of sn-glycerol 3-phosphate to form 1-acyl-sn-glycerol 3-phosphate (lysophosphatidic acid or LPA). Third, the enzyme 1-acyl-sn-glycerol-3-phosphate acyltransferase converts LPA into phosphatidic acid (PA or 1,2-diacyl-sn-glycerol 3-phosphate) by esterifying an acyl-group to the sn-2 position of the glycerol backbone. PA is then transferred to the inner mitochondrial membrane to continue cardiolipin synthesis. Fourth, magnesium-dependent phosphatidate cytidylyltransferase catalyzes the conversion of PA into CDP-diacylglycerol. Fifth, CDP-diacylglycerol--glycerol-3-phosphate 3-phosphatidyltransferase synthesizes phosphatidylglycerophosphate (PGP). Sixth, phosphatidylglycerophosphatase and protein-tyrosine phosphatase dephosphorylates PGP to form phosphatidylglycerol (PG). Last, cardiolipin synthase catalyzes the synthesis of cardiolipin by transferring a phosphatidyl group from a second CDP-diacylglycerol to PG. It requires a divalent metal cation cofactor.

## Proteins
Phosphatidate cytidylyltransferase (CdsA-RA, B6IDT4); BcDNA.GH07066 (mino, Q9Y137); 1-acyl-sn-glycerol-3-phosphate acyltransferase (Agpat1, Q9VYJ4); Glycerol-3-phosphate dehydrogenase [NAD(+)], cytoplasmic (Gpdh, Q9VML0); CDP-diacylglycerol--glycerol-3-phosphate 3-phosphatidyltransferase (PL D, Q9VE36); Phosphatidylglycerophosphatase and protein-tyrosine phosphatase 1 (PTPMT1, Q9VCI6); Probable cardiolipin synthase (CMP-forming) (CLS, Q9VBN4)

## Metabolites
CDP-DG(16:0/16:1(9Z)); CDP-DG(22:0/22:1(13Z)); CL(16:0/16:1(9Z)/22:0/22:1(13Z)); Coenzyme A; Cytidine monophosphate; Cytidine triphosphate; Dihydroxyacetone phosphate; Glycerol 3-phosphate; Hydrogen Ion; LPA(16:0/0:0); NAD; NADH; PA(16:0/16:1(9Z)); PG(16:0/16:1(9Z)); PGP(16:0/16:1(9Z)); Palmitoleyl-CoA; Palmityl-CoA; Phosphate; Pyrophosphate; Water

## Reactions
1. NADH + Dihydroxyacetone phosphate + Hydrogen Ion => NAD + Glycerol 3-phosphate; catalysed by Glycerol-3-phosphate dehydrogenase [NAD(+)], cytoplasmic (Gpdh)
2. Palmityl-CoA + Glycerol 3-phosphate => Coenzyme A + LPA(16:0/0:0); catalysed by BcDNA.GH07066 (mino)
3. LPA(16:0/0:0) + Palmitoleyl-CoA => Coenzyme A + PA(16:0/16:1(9Z)); catalysed by 1-acyl-sn-glycerol-3-phosphate acyltransferase (Agpat1)
4. Transport: PA(16:0/16:1(9Z)) [Mitochondrial Outer Membrane] => PA(16:0/16:1(9Z)) [Mitochondrial Inner Membrane]
5. Cytidine triphosphate + PA(16:0/16:1(9Z)) => CDP-DG(16:0/16:1(9Z)) + Pyrophosphate; catalysed by Phosphatidate cytidylyltransferase (CdsA-RA); EC 2.7.7.41
6. CDP-DG(16:0/16:1(9Z)) + Glycerol 3-phosphate => PGP(16:0/16:1(9Z)) + Cytidine monophosphate; catalysed by CDP-diacylglycerol--glycerol-3-phosphate 3-phosphatidyltransferase (PL D); EC 2.7.8.5
7. PGP(16:0/16:1(9Z)) + Water => PG(16:0/16:1(9Z)) + Phosphate; catalysed by Phosphatidylglycerophosphatase and protein-tyrosine phosphatase 1 (PTPMT1)
8. PG(16:0/16:1(9Z)) + CDP-DG(22:0/22:1(13Z)) => Cytidine monophosphate + CL(16:0/16:1(9Z)/22:0/22:1(13Z)); catalysed by Probable cardiolipin synthase (CMP-forming) (CLS)

## Linked pathways
Glycolysis via Dihydroxyacetone phosphate

## References
PMID 21676256, PMID 22409430, PMID 21985965, PMID 10731132, PMID 12537568, PMID 12537572